Propanoate metabolism in Ruminococcus champanellensis (strain DSM 18848 / JCM 17042 / 18P13)
Subsystem of Path2Models BMID000000142695, a genome-scale metabolic model of Ruminococcus champanellensis (strain DSM 18848 / JCM 17042 / 18P13). It holds 9 reactions and 10 genes.
The model assigns no subsystems; reactions are grouped by the KEGG pathway of their KEGG reaction, so a group may be only a fragment of its pathway. Arrows are two-way because the pipeline did not curate directions.

reaction | equation | compartment | EC | gene rule | PMID
beta-alanine:2-oxoglutarate aminotransferase | 3-oxopropanoate + L-glutamate ⇌ beta-alanine zwitterion + 2-oxoglutarate | intracellular | 2.6.1.19, 2.6.1.55 | RUM_RS00225 [RUM_00520] | -
L-Alanine:3-oxopropanoate aminotransferase | 3-oxopropanoate + L-alanine zwitterion ⇌ beta-alanine zwitterion + pyruvate | intracellular | 2.6.1.18 | RUM_RS00225 [RUM_00520] | -
glycerone-phosphate phosphate-lyase (methylglyoxal-forming) | methylglyoxal + phosphate ⇌ glycerone phosphate | intracellular | 4.2.3.3 | mgsA [RUM_06130] | -
Acetyl-CoA:carbon-dioxide ligase (ADP-forming) | H(+) + malonyl-CoA(5-) + ADP + phosphate ⇌ acetyl-CoA(4-) + ATP + bicarbonate | intracellular | 6.4.1.2 | RUM_RS11435 [RUM_23510] or accD [RUM_23520] or accC [RUM_23530] or accB [RUM_23550] | -
propanoyl-CoA:formate C-propanoyltransferase | formate + propionyl-CoA(4-) ⇌ CoA + 2-oxobutanoate | intracellular | 2.3.1.54 | pflB [RUM_06230] | -
2-Hydroxybutyrate:NAD+ oxidoreductase | H(+) + NADH(2-) + 2-oxobutanoate ⇌ 2-hydroxybutyrate + NAD(+) | intracellular | 1.1.1.27 | RUM_RS05245 [RUM_10940] | -
Propionyladenylate:CoA propionyltransferase | H(+) + AMP + propionyl-CoA(4-) ⇌ CoA + propanoyl-AMP(1-) | intracellular | 6.2.1.1, 6.2.1.17 | RUM_RS06385 [RUM_13160] | -
ATP:propanoate adenylyltransferase | H(+) + ATP + propionate ⇌ diphosphate(3-) + propanoyl-AMP(1-) | intracellular | 2.8.3.1, 6.2.1.1, 6.2.1.17 | RUM_RS06385 [RUM_13160] | -
ATP:propanoate phosphotransferase | ATP + propionate ⇌ propanoyl phosphate + ADP | intracellular | 2.7.2.1, 2.7.2.15 | RUM_RS00965 [RUM_02070] | -

Genes: RUM_RS00225, mgsA, RUM_RS11435, accD, accC, accB, pflB, RUM_RS06385, RUM_RS00965, RUM_RS05245